Path2Models BMID000000141237: Biotin metabolism
Organism: Streptococcus gordonii str. Challis substr. CH1
8 reactions and 5 genes.
The model assigns no subsystems; reactions are grouped by the KEGG pathway of their KEGG reaction, so a group may be only a fragment of its pathway. Arrows are two-way because the pipeline did not curate directions.

reaction | equation | compartment | EC | gene rule | PMID
MNXR48741_i: Biotinyl-5'-AMP:apo-[carboxylase] ligase (AMP-forming) | H(+) + AMP + Holo-[carboxylase] ⇌ biotinyl-5'-AMP + Apo-[carboxylase] | intracellular | 6.3.4.10, 6.3.4.11, 6.3.4.15, 6.3.4.9 | SGO_0903 | -
MNXR934_i: biotin:CoA ligase (AMP-forming) | H(+) + ATP + biotin ⇌ diphosphate(3-) + biotinyl-5'-AMP | intracellular | 6.2.1.11, 6.3.4.10, 6.3.4.11, 6.3.4.15, 6.3.4.9 | SGO_0903 | -
MNXR61368_i: 3-hydroxyglutaryl-[acp]-methyl-ester:NADP+ oxidoreductase | H(+) + NADPH + 3-Ketoglutaryl-[acp] methyl ester ⇌ NADP(+) + 3-Hydroxyglutaryl-[acp] methyl ester | intracellular | 1.1.1.100 | SGO_1473 or SGO_1693 | -
MNXR61369_i: 3-hydroxyglutaryl-[acp]-methyl-ester hydro-lyase | H2O + Enoylglutaryl-[acp] methyl ester ⇌ 3-Hydroxyglutaryl-[acp] methyl ester | intracellular | 4.2.1.59 | SGO_1690 | -
MNXR61372_i: 3-hydroxypimeloyl-[acp]-methyl-ester:NADP+ oxidoreductase | H(+) + NADPH + 3-Ketopimeloyl-[acp] methyl ester ⇌ NADP(+) + 3-Hydroxypimeloyl-[acp] methyl ester | intracellular | 1.1.1.100 | SGO_1473 or SGO_1693 | -
MNXR61373_i: 3-hydroxypimeloyl-[acp]-methyl-ester hydro-lyase | H2O + Enoylpimeloyl-[acp] methyl ester ⇌ 3-Hydroxypimeloyl-[acp] methyl ester | intracellular | 4.2.1.59 | SGO_1690 | -
MNXR61371_i: glutaryl-[acp]-methyl-ester:malonyl-[acyl-carrier protein] C-acyltransferase (decarboxylating) | CO(2) + holo-[acyl-carrier protein] + 3-Ketopimeloyl-[acp] methyl ester ⇌ carboxyacetyl-[acyl-carrier protein] + Glutaryl-[acp] methyl ester | intracellular | 2.3.1.179, 2.3.1.41 | SGO_1692 | -
MNXR61367_i: malonyl-[acyl-carrier protein]-methyl-ester:malonyl-[acyl-carrier protein] C-acyltransferase | CO(2) + holo-[acyl-carrier protein] + 3-Ketoglutaryl-[acp] methyl ester ⇌ carboxyacetyl-[acyl-carrier protein] + Malonyl-[acp] methyl ester | intracellular | 2.3.1.179, 2.3.1.41 | SGO_1692 | -

Genes: SGO_0903, SGO_1473, SGO_1693, SGO_1690, SGO_1692